tetrahydrofolatebiosynthesisI in an organism or community that the file does not name
Subsystem of PlantCoreMetabolism v2.0.0 (cropsinsilico/tissue-specific-FBA-models), a genome-scale metabolic model of an organism or community that the file does not name. It holds 3 reactions.

- H+ + Dihydrofolate + NADPH -> Tetrahydrofolate + NADP in the mitochondrion. DIHYDROFOLATEREDUCT-RXN:Dihydrofolate reductase (EC 1.5.1.3), no gene assigned.
- 10-FORMYL-THF + 0.42 5-PHOSPHO-RIBOSYL-GLYCINEAMIDE + 0.58 5-PHOSPHO-RIBOSYL-GLYCINEAMIDE -> Tetrahydrofolate + 5-P-RIBOSYL-N-FORMYLGLYCINEAMIDE + 0.58 H+ in the plastid. GART-RXN:Phosphoribosylglycinamide formyltransferase (EC 2.1.2.2), no gene assigned.
- 5-10-METHENYL-THF + H2O -> 10-FORMYL-THF + H+ in the cytoplasm. METHENYLTHFCYCLOHYDRO-RXN:Methenyltetrahydrofolate cyclohydrolase (EC 3.5.4.9), no gene assigned.